Exchange/demand reaction in Mycoplasmoides genitalium G37
Subsystem of iPS189 (karthik1290/Metrec), a genome-scale metabolic model of Mycoplasmoides genitalium G37. It holds 68 reactions.
The model file names no subsystems; reactions are grouped by the subsystem or pathway that their identifiers have in BiGG, VMH, KEGG or MetaCyc, so a group may be only a fragment of its pathway.

Boundary reactions, extracellular or Extraorganism, both ways: Acetate; N Acetyl D glucosamine; Adenine; 2_Oxoglutarate; Arbutin; L_Arginine; L_Asparagine; Calcium; cellobiose; Cys_Gly; Chloride; CO2; Coenzyme_A; Co2+; Cytosine; Cu2; dATP; Fe2; Fe3; Folate; D_Fructose; D_Galactose; D_Glucosamine; D_Glucose; L_Glutamate; _e; Glycerol; GTP; H2O; H; L_Histidine; L_Isoleucine; Potassium; L_Lactate; L_Leucine; L_Lysine; Maltose; D_Mannose; L_Methionine; Magnesium; Mn2; D_Mannitol; Molybdate; Menaquinone_7; Nicotinate; Ammonium; Nickel; L_Phenylalanine; Phosphate; Propionate n C3 0; L_Proline; Putrescine; Pyridoxal; D_Ribose; Riboflavin; Salicin; L_Serine; Sulfate; Spermidine; Sucrose; Thiamin; Thymidine; Trehalose; L_Tryptophan; L_Tyrosine; Uracil; L_Valine; Zinc.